One subsystem of R_bromii_L263 (cumbof/muODE), a genome-scale metabolic model of an organism or community that the file does not name: 4 reactions and 4 genes.

1. 3-aminopropanal:NAD+ oxidoreductase, EC 1.2.1.3
   2 H+ + NADH + beta-Alanine <=> H2O + NAD + 3-Aminopropanal  (cytosol)
   Genes: NZ_DS480327_1_38
   KEGG R00904; MetaNetX MNXR95748

2. 4-aminobutanal:NAD+ 1-oxidoreductase, EC 1.2.1.3
   H2O + NAD + 4-Aminobutanal => 2 H+ + NADH + GABA  (cytosol)
   Genes: NZ_DS480327_1_38
   KEGG R02549; MetaNetX MNXR95191

3. rxn05118, EC 2.6.1.82
   4-Aminobutanal <=> H2O + 1-Pyrroline  (cytosol)
   Genes: NZ_DS480323_1_109 or NZ_DS480327_1_39 or NZ_DS480329_1_25
   KEGG R07408; MetaNetX MNXR103470

4. 1-pyrroline dehydrogenase, EC 1.2.1.19
   2 H2O + NAD + 1-Pyrroline => 2 H+ + NADH + GABA  (cytosol)
   Genes: NZ_DS480327_1_38
   MetaNetX MNXR114986

Subsystem: putrescine degradation IV